Ubiquinone and other terpenoid-quinone biosynthesis in Bifidobacterium breve HPH0326
Subsystem of AGORA2 Bifidobacterium breve HPH0326, a genome-scale metabolic model of Bifidobacterium breve HPH0326, version 2.01. It holds 21 reactions and 3 genes.

reaction | equation | compartment | EC | gene rule | PMID
CHRPL: Chorismate pyruvate lyase | chorismate => 4-hydroxybenzoate + Pyruvate | cytosol | 4.1.3.40 | - | -
HBZOPT: Hydroxybenzoate octaprenyltransferase | 4-hydroxybenzoate + all-trans-Octaprenyl diphosphate => 3-Octaprenyl-4-hydroxybenzoate + Diphosphate | cytosol | 2.5.1.39 | - | -
OPHBDC: Octaprenyl-hydroxybenzoate decarboxylase | 3-Octaprenyl-4-hydroxybenzoate + proton => 2-Octaprenylphenol + Carbon dioxide | cytosol | 4.1.1.- | - | -
OPHHX3: 2-Octaprenylphenol hydroxylase (anaerobic) | 2-Octaprenylphenol + 2 ATP + 3 Water + Nicotinamide adenine dinucleotide => 2-Octaprenyl-6-hydroxyphenol + 2 ADP + 3 proton + Nicotinamide adenine dinucleotide - reduced + 2 hydrogenphosphate | cytosol | - | - | -
OHPHM: 2-octaprenyl-6-hydroxyphenol methylase | 2-Octaprenyl-6-hydroxyphenol + S-Adenosyl-L-methionine => 2-Octaprenyl-6-methoxyphenol + S-Adenosyl-L-homocysteine + proton | cytosol | 2.1.1.222, 2.1.1.64 | - | -
OMPHHX3: 2-octaprenyl-6-methoxyphenol hydroxylase (anaerobic) | 2-Octaprenyl-6-methoxyphenol + 2 ATP + 3 Water + Nicotinamide adenine dinucleotide => 2-Octaprenyl-6-methoxy-1,4-benzoquinol + 2 ADP + 3 proton + Nicotinamide adenine dinucleotide - reduced + 2 hydrogenphosphate | cytosol | 1.14.13.- | - | -
OMBZLM: 2-Octaprenyl-6-methoxy-benzoquinol methylase | 2-Octaprenyl-6-methoxy-1,4-benzoquinol + S-Adenosyl-L-methionine => 2-Octaprenyl-3-methyl-6-methoxy- 1,4-benzoquinol + S-Adenosyl-L-homocysteine + proton | cytosol | 2.1.1.201 | - | -
OMMBLHX3: 2-Octaprenyl-3-methyl-6-methoxy-1,4-benzoquinol hydroxylase (anaerobic) | 2-Octaprenyl-3-methyl-6-methoxy- 1,4-benzoquinol + 2 ATP + 3 Water + Nicotinamide adenine dinucleotide => 2-Octaprenyl-3-methyl-5-hydroxy-6-methoxy-1,4-benzoquinol + 2 ADP + 3 proton + Nicotinamide adenine dinucleotide - reduced + 2 hydrogenphosphate | cytosol | 1.14.13.- | - | -
DMQMT: 3-Dimethylubiquinonol 3-methyltransferase | 2-Octaprenyl-3-methyl-5-hydroxy-6-methoxy-1,4-benzoquinol + S-Adenosyl-L-methionine => S-Adenosyl-L-homocysteine + proton + Ubiquinol-8 | cytosol | 2.1.1.64 | - | -
AMMQT7rev: S-adenosylmethione:2-demthylmenaquinone methyltransferase (menaquinone 7), reversed | S-Adenosyl-L-homocysteine + proton + Menaquinone 7 => 2-Demethylmenaquinone 7 + S-Adenosyl-L-methionine | cytosol | 2.1.1.163 | - | -
DHNAOT7: 1,4-dihydroxy-2-naphthoate polyprenyltransferase | 2-Demethylmenaquinone 7 + Carbon dioxide + Nicotinamide adenine dinucleotide - reduced + Diphosphate => 1,4-Dihydroxy-2-naphthoate + all-trans-Heptaprenyl diphosphate + Nicotinamide adenine dinucleotide | cytosol | 2.5.1.74 | - | -
DHNAOPT: 1,4-dihydroxy-2-naphthoate octaprenyltransferase (EC 2.5.1.74) | 1,4-Dihydroxy-2-naphthoate + Phytyl diphosphate <=> Carbon dioxide + Demethylphylloquinone + proton + Diphosphate | cytosol | 2.5.1.74 | 6666666.58908.peg.1061 | -
DHNAOT: 1,4-dihydroxy-2-naphthoate octaprenyltransferase | 1,4-Dihydroxy-2-naphthoate + all-trans-Octaprenyl diphosphate => 2-Demethylmenaquinone 8 + Carbon dioxide + proton + Diphosphate | cytosol | - | 1203540.3.1063.peg | -
AMMQT8r: S-adenosylmethione:2-demthylmenaquinone methyltransferase (menaquinone 8) | 2-Demethylmenaquinone 8 + S-Adenosyl-L-methionine <=> S-Adenosyl-L-homocysteine + proton + Menaquinone 8 | cytosol | - | - | -
DHNAOT4: 1,4-dihydroxy-2-naphthoate octaprenyltransferase | 1,4-Dihydroxy-2-naphthoate + proton + all-trans-Octaprenyl diphosphate => 2-Demethylmenaquinol 8 + Carbon dioxide + Diphosphate | cytosol | 2.5.1.74 | 6666666.58908.peg.1061 | -
2S6HCC: 2 succinyl 6 hydroxy 2 4 cyclohexadiene 1 carboxylate synthase | 2-Oxoglutarate + proton + Isochorismate <=> 2-Succinyl-6-hydroxy-2,4-cyclohexadiene-1-carboxylate + Carbon dioxide + Pyruvate | cytosol | 4.2.99.20, 2.2.1.9 | - | -
SUCBZS: O-succinylbenzoate-CoA synthase | 2-Succinyl-6-hydroxy-2,4-cyclohexadiene-1-carboxylate => Water + o-Succinylbenzoate | cytosol | 4.2.1.- | - | -
SUCBZL: o-succinylbenzoate-CoA ligase | ATP + Coenzyme A + o-Succinylbenzoate => AMP + Diphosphate + O-Succinylbenzoyl-CoA | cytosol | 6.2.1.26 | - | -
NPHS: naphthoate synthase | O-Succinylbenzoyl-CoA => Coenzyme A + 1,4-Dihydroxy-2-naphthoate | cytosol | 4.1.3.36 | - | -
ICHORS: isochorismate synthase | chorismate <=> Isochorismate | cytosol | 5.4.99.6 | - | -
SEPHCHS: 2-succinyl-5-enolpyruvyl-6-hydroxy-3-cyclohexene-1-carboxylic-acid synthase | 2-Oxoglutarate + proton + Isochorismate => 2-Succinyl-5-enolpyruvyl-6-hydroxy-3-cyclohexene-1-carboxylate + Carbon dioxide | cytosol | 2.2.1.9 | 1203540.3.531.peg | -

Genes: 6666666.58908.peg.1061, 1203540.3.1063.peg, 1203540.3.531.peg